One subsystem of Model Exported from COBRA Toolbox (hongzhonglu/yeast_GEM_multi_omics_analysis), a genome-scale metabolic model of Saccharomyces cerevisiae S288C: 11 reactions and 8 genes.

1. ATP phosphoribosyltransferase
   ATP + PRPP => 5-phosphoribosyl-ATP + diphosphate  (cytoplasm)
   Genes: HIS1

2. phosphoribosyl-ATP pyrophosphatase
   5-phosphoribosyl-ATP + H2O => 1-(5-phosphoribosyl)-5'-AMP + diphosphate + H+  (cytoplasm)
   Genes: HIS4

3. phosphoribosyl-AMP cyclohydrolase
   1-(5-phosphoribosyl)-5'-AMP + H2O => 1-(5-phospho-D-ribosyl)-5-[(5-phospho-D-ribosylamino)methylideneamino]imidazole-4-carboxamide  (cytoplasm)
   Genes: HIS4

4. 1-(5-phosphoribosyl)-5-[(5-phosphoribosylamino)methylideneamino)imidazole-4-carboxamide isomerase
   1-(5-phospho-D-ribosyl)-5-[(5-phospho-D-ribosylamino)methylideneamino]imidazole-4-carboxamide => 5-[(5-phospho-1-deoxy-D-ribulos-1-ylamino)methylideneamino]-1-(5-phospho-D-ribosyl)imidazole-4-carboxamide  (cytoplasm)
   Genes: HIS6

5. Imidazole-glycerol-3-phosphate synthase
   5-[(5-phospho-1-deoxy-D-ribulos-1-ylamino)methylideneamino]-1-(5-phospho-D-ribosyl)imidazole-4-carboxamide + L-glutamine => AICAR + D-erythro-1-(imidazol-4-yl)glycerol 3-phosphate + H+ + L-glutamate  (cytoplasm)
   Genes: HIS7

6. imidazoleglycerol-phosphate dehydratase
   D-erythro-1-(imidazol-4-yl)glycerol 3-phosphate => 3-(imidazol-4-yl)-2-oxopropyl dihydrogen phosphate + H2O  (cytoplasm)
   Genes: HIS3

7. histidinol-phosphate transaminase
   3-(imidazol-4-yl)-2-oxopropyl dihydrogen phosphate + L-glutamate => 2-oxoglutarate + L-histidinol phosphate  (cytoplasm)
   Genes: HIS5

8. histidinol-phosphatase
   H2O + L-histidinol phosphate => L-histidinol + phosphate  (cytoplasm)
   Genes: HIS2

9. histidinol dehydrogenase
   H2O + L-histidinol + 2 NAD => 3 H+ + L-histidine + 2 NADH  (cytoplasm)
   Genes: HIS4

10. raffinose invertase
   H2O + raffinose => D-fructose + melibiose  (cytoplasm)
   Note: model.S(612,2007) curated (PR #222)

11. Imidazole acetaldehyde:NAD+ oxidoreductase
   H2O + NAD + Imidazole-4-acetaldehyde <=> 2 H+ + NADH + Imidazole-4-acetate  (cytoplasm)
   Genes: HFD1
   Note: added after new annotation (PR #142) | model.S(601,3660) curated (PR #222)

Subsystem: Histidine metabolism